ec042 (PaulineGHG/aucomana): gallate degradation III (anaerobic)
Organism: an organism or community that the file does not name
5 reactions and 11 genes.

1. Acetate kinase
   ATP + acetate <-> ADP + acetyl phosphate  (cytosol)
   Genes: (EC042_3407) or (EC042_2537) or (EC042_2016)

2. phosphate acetyltransferase
   phosphate + acetyl-CoA <-> acetyl phosphate + CoA  (cytosol)
   Genes: (EC042_2657) or (EC042_2538) or (EC042_2743) or (EC042_2662)

3. acetate CoA-transferase
   butanoyl-CoA + acetate <-> butanoate + acetyl-CoA  (cytosol)
   Genes: (EC042_2462) or (EC042_2463) or (EC042_1861)

4. acetate CoA-transferase
   3-hydroxy-5-oxohexanoyl-CoA + acetate -> 3-hydroxy-5-oxohexanoate + acetyl-CoA  (cytosol)
   Genes: (EC042_2462) or (EC042_2463)

5. (S)-3-hydroxybutanoyl-CoA dehydrogenase
   (S)-3-hydroxybutanoyl-CoA <-> H2O + crotonyl-CoA  (cytosol)
   Genes: EC042_2581